# Benzoate degradation - Legionella pneumophila Paris (serogroup 1)
KEGG pathway lpp00362
Organism: Legionella pneumophila Paris (serogroup 1) (Prokaryotes > Bacteria > other Gammaproteobacteria > Legionella)
The steps and any description are KEGG's general ones. This genome's genes are matched to them by orthology.
Class: Metabolism > Xenobiotics biodegradation and metabolism

## Reactions
4-Hydroxy-2-oxopentanoate => Acetaldehyde + Pyruvate. Acetaldehyde + Pyruvate <=> 4-Hydroxy-2-oxopentanoate (R00750, EC 4.1.3.39). Catalysed by 4-hydroxy 2-oxovalerate aldolase: lpp2735.
3-Oxoadipyl-CoA => Succinyl-CoA + Acetyl-CoA. Succinyl-CoA + Acetyl-CoA <=> CoA + 3-Oxoadipyl-CoA (R00829, EC 2.3.1.16). Catalysed by acetyl-CoA acyltransferase: fadA (lpp1307).
3-Hydroxypimeloyl-CoA => 3-Oxopimeloyl-CoA. 3-Hydroxypimeloyl-CoA + NAD+ <=> 3-Oxopimeloyl-CoA + NADH + H+ (R05305, EC 1.1.1.35). Catalysed by 3-hydroxyacyl-CoA dehydrogenase / enoyl-CoA hydratase / 3-hydroxybutyryl-CoA epimerase: lpp1554; 3-hydroxyacyl-CoA dehydrogenase: lpp1306.
3-Oxopimeloyl-CoA => Glutaryl-CoA. 3-Oxopimeloyl-CoA + CoA <=> Glutaryl-CoA + Acetyl-CoA (R05586, EC 2.3.1.16). Catalysed by acetyl-CoA acyltransferase: fadA.
Glutaryl-CoA => Crotonoyl-CoA. Glutaryl-CoA + Electron-transferring flavoprotein <=> Crotonoyl-CoA + Reduced electron-transferring flavoprotein + CO2 (R02488, EC 1.3.8.6). Catalysed by glutaryl-CoA dehydrogenase: gcdH (lpp2632).
Crotonoyl-CoA => (S)-3-Hydroxybutanoyl-CoA. (S)-3-Hydroxybutanoyl-CoA <=> Crotonoyl-CoA + H2O (R03026, EC 4.2.1.17). Catalysed by 3-hydroxyacyl-CoA dehydrogenase / enoyl-CoA hydratase / 3-hydroxybutyryl-CoA epimerase: lpp1554.
(S)-3-Hydroxybutanoyl-CoA => Acetoacetyl-CoA. (S)-3-Hydroxybutanoyl-CoA + NADP+ <=> Acetoacetyl-CoA + NADPH + H+ (R01976, EC 1.1.1.157). Catalysed by 3-hydroxybutyryl-CoA dehydrogenase: lpp1923.
Acetoacetyl-CoA => Acetyl-CoA. 2 Acetyl-CoA <=> CoA + Acetoacetyl-CoA (R00238, EC 2.3.1.16, 2.3.1.9). Catalysed by acetyl-CoA C-acetyltransferase: lpp1555, lpp1788; acetyl-CoA acyltransferase: fadA.

## Compounds on the reference map, across all species
Pyruvate; Acetyl-CoA; Oxaloacetate; Acetaldehyde; Catechol; Succinyl-CoA; Phenol; 4-Hydroxybenzoate; Benzoate; 2,3-Dihydroxybenzoate; 3,4-Dihydroxybenzoate; Acetoacetyl-CoA; Benzoyl-CoA; Glutaryl-CoA; Hydroquinone; 3-Hydroxybenzoate; 2-Hydroxy-2,4-pentadienoate; 2,5-Dihydroxybenzoate; 2-Hydroxymuconate semialdehyde; 3-Oxoadipate; Crotonoyl-CoA; Pimeloyl-CoA; (S)-3-Hydroxybutanoyl-CoA; 3-Carboxy-cis,cis-muconate; 2-Carboxy-2,5-dihydro-5-oxofuran-2-acetate; Benzene; Resorcinol; 2-Maleylacetate; 3-Oxoadipyl-CoA; Glutaconyl-1-CoA; cis,cis-Muconate; 2-Hydroxymuconate; 4-Methoxybenzoate; Benzene-1,2,4-triol; 4-Hydroxybenzoyl-CoA; gamma-Oxalocrotonate; 2-Oxo-2,3-dihydrofuran-5-acetate; 4-Hydroxy-2-oxopentanoate; 2-Pyrone-4,6-dicarboxylate; 3-Hydroxy-cis,cis-muconate; 4-Oxocyclohexanecarboxylate; cis-1,2-Dihydrobenzene-1,2-diol; 4-Carboxy-4-hydroxy-2-oxoadipate; (1E,3E)-4-Hydroxybuta-1,3-diene-1,2,4-tricarboxylate; trans-4-Hydroxycyclohexanecarboxylate; (1E)-4-Oxobut-1-ene-1,2,4-tricarboxylate; 3-Carboxy-2-hydroxymuconate semialdehyde; 4-Carboxy-2-hydroxymuconate semialdehyde; 3-Carboxy-2,5-dihydro-5-oxofuran-2-acetate; 2-Hydroxy-2-hydropyrone-4,6-dicarboxylate; Parapyruvate; 4-Methylene-2-oxoglutarate; (1R,6S)-1,6-Dihydroxycyclohexa-2,4-diene-1-carboxylate; Cyclohexa-1,5-diene-1-carbonyl-CoA; 2-Aminobenzenesulfonate; 3-Sulfocatechol; 3-Hydroxypimeloyl-CoA; 3-Oxopimeloyl-CoA; 6-Carboxyhex-2-enoyl-CoA; 6-Hydroxycyclohex-1-ene-1-carbonyl-CoA; Cyclohexa-2,5-diene-1-carbonyl-CoA; Cyclohexa-1,4-diene-1-carbonyl-CoA; Cyclohex-1-ene-1-carbonyl-CoA; 2-Hydroxycyclohexane-1-carbonyl-CoA; 2-Oxocyclohexane-1-carbonyl-CoA; 6-Oxocyclohex-1-ene-1-carbonyl-CoA; Cyclohexane-1-carboxylate; Cyclohexane-1-carbonyl-CoA; 5-Carboxy-2-pentenoyl-CoA; (S)-5-Oxo-2,5-dihydrofuran-2-acetate; 3,4-Didehydroadipyl-CoA; 3,4-Didehydroadipyl-CoA semialdehyde; 2,3-Epoxy-2,3-dihydrobenzoyl-CoA; 2,6-Dihydroxybenzoate; cis-4-Hydroxycyclohexane-1-carboxylate; 4-Oxocyclohex-2-ene-1-carboxylate; 4-Oxocyclohex-2,5-dienecarboxylate

## Related pathways
Glycolysis / Gluconeogenesis; Citrate cycle (TCA cycle); Tyrosine metabolism; Phenylalanine metabolism; Chlorocyclohexane and chlorobenzene degradation; Aminobenzoate degradation; Folate biosynthesis
